Sphingolipid metabolism in Yarrowia lipolytica
Subsystem of v4.1.2 (Halion1/dFBA-Y.lipo), a genome-scale metabolic model of Yarrowia lipolytica. It holds 80 reactions and 10 genes.

- H2O + mannosylinositol phosphorylceramide A (C24) -> ceramide-1 (C24) + mannose-1D-myo-inositol 1-phosphate in the endoplasmic reticulum. IPS phospholipase C (EC 3.1.4.-), encoded by YALI0D18458g. PMID 11006294, 18296751. Reaction included due to orthology and bidirectional BLAST with S. cerevisiae gene, added by getModelFromHomology
- ceramide-1 (C24) + H+ + NADPH + oxygen -> ceramide-2 (C24) + H2O + NADP(+) in the endoplasmic reticulum. ceramide-1 hydroxylase (24C) (EC 1.-.-.-), encoded by YALI0E17347g. PMID 18296751, 9368039. Reaction included due to orthology and bidirectional BLAST with S. cerevisiae gene, added by getModelFromHomology
- ceramide-2 (C24) -> lignoceric acid + phytosphingosine in the endoplasmic reticulum. dihydroceramidase (EC 3.5.1.-), encoded by YALI0D20262g. PMID 10900202, 18296751. Reaction included due to orthology and bidirectional BLAST with S. cerevisiae gene, added by getModelFromHomology
- lignoceric acid + sphinganine <-> ceramide-1 (C24) in the endoplasmic reticulum. dihydroceramidase (EC 3.5.1.-), encoded by YALI0D20262g. PMID 10900202, 18296751. Reaction included due to orthology and bidirectional BLAST with S. cerevisiae gene, added by getModelFromHomology
- lignoceric acid + phytosphingosine -> ceramide-2 (C24) in the endoplasmic reticulum. phytoceramidase (EC 3.5.1.-), encoded by YALI0D20262g. PMID 10702247, 18296751. Reaction included due to orthology and bidirectional BLAST with S. cerevisiae gene, added by getModelFromHomology
- phytosphingosine + tetracosanoyl-CoA -> ceramide-2 (C24) + CoA + H+ in the endoplasmic reticulum. ceramide-2 synthase (24C) (EC 2.3.1.24), encoded by YALI0F06424g. PMID 11387200, 15692566, 18296751. Reaction included due to orthology and bidirectional BLAST with S. cerevisiae gene, added by getModelFromHomology, manual curated grRules
- hexacosanoyl-CoA + phytosphingosine -> ceramide-2 (C26) + CoA + H+ in the endoplasmic reticulum. ceramide-2 synthase (26C) (EC 2.3.1.24), encoded by YALI0F06424g. PMID 11387200, 15692566, 18296751. KEGG R06527. Reaction included due to orthology and bidirectional BLAST with S. cerevisiae gene, added by getModelFromHomology, manual curated grRules
- ceramide-2 (C26) -> cerotic acid + phytosphingosine in the endoplasmic reticulum. dihydroceramidase (EC 3.5.1.-), encoded by YALI0D20262g. PMID 10900202, 18296751. Reaction included due to orthology and bidirectional BLAST with S. cerevisiae gene, added by getModelFromHomology
- cerotic acid + sphinganine <-> ceramide-1 (C26) in the endoplasmic reticulum. dihydroceramidase (EC 3.5.1.-), encoded by YALI0D20262g. PMID 10900202, 18296751. Reaction included due to orthology and bidirectional BLAST with S. cerevisiae gene, added by getModelFromHomology
- ceramide-1 (C26) + H+ + NADPH + oxygen -> ceramide-2 (C26) + H2O + NADP(+) in the endoplasmic reticulum. ceramide-1 hydroxylase (26C) (EC 1.-.-.-), encoded by YALI0E17347g. PMID 18296751, 9368039. Reaction included due to orthology and bidirectional BLAST with S. cerevisiae gene, added by getModelFromHomology
- ATP + phytosphingosine -> ADP + H+ + phytosphingosine 1-phosphate in the endoplasmic reticulum. sphingolipid long chain base kinase (phytosphingosine) (EC 2.7.1.91), encoded by YALI0B11154g. PMID 18296751, 9677363. Reaction included due to orthology with S. cerevisiae gene, added by getModelFromHomology
- phytosphingosine 1-phosphate -> 2-hydroxyhexadecanal + O-phosphoethanolamine in the endoplasmic reticulum. Phytosphingosine phosphate lyase (EC 4.1.2.27), encoded by YALI0E28237g. PMID 18296751, 9334171. Reaction included due to orthology and bidirectional BLAST with S. cerevisiae gene, added by getModelFromHomology
- H2O + phytosphingosine 1-phosphate -> phosphate + phytosphingosine in the endoplasmic reticulum. sphingoid base-phosphate phosphatase (phytosphingosine 1-phosphate) (EC 3.1.3.-), encoded by YALI0E21197g. PMID 18296751, 9353337, 9419344. Reaction included due to orthology with S. cerevisiae gene, added by getModelFromHomology
- H2O + mannosylinositol phosphorylceramide A (C26) -> ceramide-1 (C26) + mannose-1D-myo-inositol 1-phosphate in the endoplasmic reticulum. IPS phospholipase C (EC 3.1.4.-), encoded by YALI0D18458g. PMID 11006294, 18296751. Reaction included due to orthology and bidirectional BLAST with S. cerevisiae gene, added by getModelFromHomology
- H2O + mannosylinositol phosphorylceramide B' (C24) -> ceramide-2' (C24) + mannose-1D-myo-inositol 1-phosphate in the endoplasmic reticulum. IPS phospholipase C (EC 3.1.4.-), encoded by YALI0D18458g. PMID 11006294, 18296751. Reaction included due to orthology and bidirectional BLAST with S. cerevisiae gene, added by getModelFromHomology
- H2O + mannosylinositol phosphorylceramide B' (C26) -> ceramide-2' (C26) + mannose-1D-myo-inositol 1-phosphate in the endoplasmic reticulum. IPS phospholipase C (EC 3.1.4.-), encoded by YALI0D18458g. PMID 11006294, 18296751. Reaction included due to orthology and bidirectional BLAST with S. cerevisiae gene, added by getModelFromHomology
- H2O + mannosylinositol phosphorylceramide B (C24) -> ceramide-2 (C24) + mannose-1D-myo-inositol 1-phosphate in the endoplasmic reticulum. IPS phospholipase C (EC 3.1.4.-), encoded by YALI0D18458g. PMID 11006294, 18296751. Reaction included due to orthology and bidirectional BLAST with S. cerevisiae gene, added by getModelFromHomology
- H2O + mannosylinositol phosphorylceramide B (C26) -> ceramide-2 (C26) + mannose-1D-myo-inositol 1-phosphate in the endoplasmic reticulum. IPS phospholipase C (EC 3.1.4.-), encoded by YALI0D18458g. PMID 11006294, 18296751. Reaction included due to orthology and bidirectional BLAST with S. cerevisiae gene, added by getModelFromHomology
- H2O + mannosylinositol phosphorylceramide C (C24) -> ceramide-3 (C24) + mannose-1D-myo-inositol 1-phosphate in the endoplasmic reticulum. IPS phospholipase C (EC 3.1.4.-), encoded by YALI0D18458g. PMID 11006294, 18296751. Reaction included due to orthology and bidirectional BLAST with S. cerevisiae gene, added by getModelFromHomology
- H2O + mannosylinositol phosphorylceramide C (C26) -> ceramide-3 (C26) + mannose-1D-myo-inositol 1-phosphate in the endoplasmic reticulum. IPS phospholipase C (EC 3.1.4.-), encoded by YALI0D18458g. PMID 11006294, 18296751. Reaction included due to orthology and bidirectional BLAST with S. cerevisiae gene, added by getModelFromHomology
- H2O + mannosylinositol phosphorylceramide D (C24) -> ceramide-4 (C24) + mannose-1D-myo-inositol 1-phosphate in the endoplasmic reticulum. IPS phospholipase C (EC 3.1.4.-), encoded by YALI0D18458g. PMID 11006294, 18296751. Reaction included due to orthology and bidirectional BLAST with S. cerevisiae gene, added by getModelFromHomology
- H2O + mannosylinositol phosphorylceramide D (C26) -> ceramide-4 (C26) + mannose-1D-myo-inositol 1-phosphate in the endoplasmic reticulum. IPS phospholipase C (EC 3.1.4.-), encoded by YALI0D18458g. PMID 11006294, 18296751. Reaction included due to orthology and bidirectional BLAST with S. cerevisiae gene, added by getModelFromHomology
- H2O + inositol phosphomannosylinositol phosphoceramide A (C24) -> ceramide-1 (C24) + mannose-(1D-myo-inositol 1-phosphate)2 in the endoplasmic reticulum. IPS phospholipase C (EC 3.1.4.-), encoded by YALI0D18458g. PMID 11006294, 18296751. Reaction included due to orthology and bidirectional BLAST with S. cerevisiae gene, added by getModelFromHomology
- H2O + inositol phosphomannosylinositol phosphoceramide A (C26) -> ceramide-1 (C26) + mannose-(1D-myo-inositol 1-phosphate)2 in the endoplasmic reticulum. IPS phospholipase C (EC 3.1.4.-), encoded by YALI0D18458g. PMID 11006294, 18296751. Reaction included due to orthology and bidirectional BLAST with S. cerevisiae gene, added by getModelFromHomology
- H2O + inositol phosphomannosylinositol phosphoceramide B' (C24) -> ceramide-2' (C24) + mannose-(1D-myo-inositol 1-phosphate)2 in the endoplasmic reticulum. IPS phospholipase C (EC 3.1.4.-), encoded by YALI0D18458g. PMID 11006294, 18296751. Reaction included due to orthology and bidirectional BLAST with S. cerevisiae gene, added by getModelFromHomology
- H2O + inositol phosphomannosylinositol phosphoceramide B' (C26) -> ceramide-2' (C26) + mannose-(1D-myo-inositol 1-phosphate)2 in the endoplasmic reticulum. IPS phospholipase C (EC 3.1.4.-), encoded by YALI0D18458g. PMID 11006294, 18296751. Reaction included due to orthology and bidirectional BLAST with S. cerevisiae gene, added by getModelFromHomology
- H2O + inositol phosphomannosylinositol phosphoceramide B (C24) -> ceramide-2 (C24) + mannose-(1D-myo-inositol 1-phosphate)2 in the endoplasmic reticulum. IPS phospholipase C (EC 3.1.4.-), encoded by YALI0D18458g. PMID 11006294, 18296751. Reaction included due to orthology and bidirectional BLAST with S. cerevisiae gene, added by getModelFromHomology
- H2O + inositol phosphomannosylinositol phosphoceramide B (C26) -> ceramide-2 (C26) + mannose-(1D-myo-inositol 1-phosphate)2 in the endoplasmic reticulum. IPS phospholipase C (EC 3.1.4.-), encoded by YALI0D18458g. PMID 11006294, 18296751. Reaction included due to orthology and bidirectional BLAST with S. cerevisiae gene, added by getModelFromHomology
- H2O + inositol phosphomannosylinositol phosphoceramide C (C24) -> ceramide-3 (C24) + mannose-(1D-myo-inositol 1-phosphate)2 in the endoplasmic reticulum. IPS phospholipase C (EC 3.1.4.-), encoded by YALI0D18458g. PMID 11006294, 18296751. Reaction included due to orthology and bidirectional BLAST with S. cerevisiae gene, added by getModelFromHomology
- H2O + inositol phosphomannosylinositol phosphoceramide C (C26) -> ceramide-3 (C26) + mannose-(1D-myo-inositol 1-phosphate)2 in the endoplasmic reticulum. IPS phospholipase C (EC 3.1.4.-), encoded by YALI0D18458g. PMID 11006294, 18296751. Reaction included due to orthology and bidirectional BLAST with S. cerevisiae gene, added by getModelFromHomology
- H2O + inositol phosphomannosylinositol phosphoceramide D (C24) -> ceramide-4 (C24) + mannose-(1D-myo-inositol 1-phosphate)2 in the endoplasmic reticulum. IPS phospholipase C (EC 3.1.4.-), encoded by YALI0D18458g. PMID 11006294, 18296751. Reaction included due to orthology and bidirectional BLAST with S. cerevisiae gene, added by getModelFromHomology
- H2O + inositol phosphomannosylinositol phosphoceramide D (C26) -> ceramide-4 (C26) + mannose-(1D-myo-inositol 1-phosphate)2 in the endoplasmic reticulum. IPS phospholipase C (EC 3.1.4.-), encoded by YALI0D18458g. PMID 11006294, 18296751. Reaction included due to orthology and bidirectional BLAST with S. cerevisiae gene, added by getModelFromHomology
- H2O + inositol-P-ceramide A (C24) -> 1D-myo-inositol 3-phosphate + ceramide-1 (C24) in the mitochondrion. IPS phospholipase C (EC 3.1.4.-), encoded by YALI0D18458g. PMID 17880915, 18296751. Reaction included due to orthology and bidirectional BLAST with S. cerevisiae gene, added by getModelFromHomology
- H2O + inositol-P-ceramide A (C26) -> 1D-myo-inositol 3-phosphate + ceramide-1 (C26) in the mitochondrion. IPS phospholipase C (EC 3.1.4.-), encoded by YALI0D18458g. PMID 17880915, 18296751. Reaction included due to orthology and bidirectional BLAST with S. cerevisiae gene, added by getModelFromHomology
- H2O + inositol-P-ceramide B' (C24) -> 1D-myo-inositol 3-phosphate + ceramide-2' (C24) in the mitochondrion. IPS phospholipase C (EC 3.1.4.-), encoded by YALI0D18458g. PMID 17880915, 18296751. Reaction included due to orthology and bidirectional BLAST with S. cerevisiae gene, added by getModelFromHomology
- H2O + inositol-P-ceramide B' (C26) -> 1D-myo-inositol 3-phosphate + ceramide-2' (C26) in the mitochondrion. IPS phospholipase C (EC 3.1.4.-), encoded by YALI0D18458g. PMID 17880915, 18296751. Reaction included due to orthology and bidirectional BLAST with S. cerevisiae gene, added by getModelFromHomology
- H2O + inositol-P-ceramide B (C24) -> 1D-myo-inositol 3-phosphate + ceramide-2 (C24) in the mitochondrion. IPS phospholipase C (EC 3.1.4.-), encoded by YALI0D18458g. PMID 17880915, 18296751. Reaction included due to orthology and bidirectional BLAST with S. cerevisiae gene, added by getModelFromHomology
- H2O + inositol-P-ceramide B (C26) -> 1D-myo-inositol 3-phosphate + ceramide-2 (C26) in the mitochondrion. IPS phospholipase C (EC 3.1.4.-), encoded by YALI0D18458g. PMID 17880915, 18296751. Reaction included due to orthology and bidirectional BLAST with S. cerevisiae gene, added by getModelFromHomology
- H2O + inositol-P-ceramide C (C24) -> 1D-myo-inositol 3-phosphate + ceramide-3 (C24) in the mitochondrion. IPS phospholipase C (EC 3.1.4.-), encoded by YALI0D18458g. PMID 17880915, 18296751. Reaction included due to orthology and bidirectional BLAST with S. cerevisiae gene, added by getModelFromHomology
- H2O + inositol-P-ceramide C (C26) -> 1D-myo-inositol 3-phosphate + ceramide-3 (C26) in the mitochondrion. IPS phospholipase C (EC 3.1.4.-), encoded by YALI0D18458g. PMID 17880915, 18296751. Reaction included due to orthology and bidirectional BLAST with S. cerevisiae gene, added by getModelFromHomology
- H2O + inositol-P-ceramide D (C24) -> 1D-myo-inositol 3-phosphate + ceramide-4 (C24) in the mitochondrion. IPS phospholipase C (EC 3.1.4.-), encoded by YALI0D18458g. PMID 17880915, 18296751. Reaction included due to orthology and bidirectional BLAST with S. cerevisiae gene, added by getModelFromHomology
- H2O + inositol-P-ceramide D (C26) -> 1D-myo-inositol 3-phosphate + ceramide-4 (C26) in the mitochondrion. IPS phospholipase C (EC 3.1.4.-), encoded by YALI0D18458g. PMID 17880915, 18296751. Reaction included due to orthology and bidirectional BLAST with S. cerevisiae gene, added by getModelFromHomology
- H2O + mannosylinositol phosphorylceramide A (C24) -> ceramide-1 (C24) + mannose-1D-myo-inositol 1-phosphate in the mitochondrion. IPS phospholipase C (EC 3.1.4.-), encoded by YALI0D18458g. PMID 17880915, 18296751. Reaction included due to orthology and bidirectional BLAST with S. cerevisiae gene, added by getModelFromHomology
- H2O + mannosylinositol phosphorylceramide A (C26) -> ceramide-1 (C26) + mannose-1D-myo-inositol 1-phosphate in the mitochondrion. IPS phospholipase C (EC 3.1.4.-), encoded by YALI0D18458g. PMID 17880915, 18296751. Reaction included due to orthology and bidirectional BLAST with S. cerevisiae gene, added by getModelFromHomology
- H2O + mannosylinositol phosphorylceramide B' (C24) -> ceramide-2' (C24) + mannose-1D-myo-inositol 1-phosphate in the mitochondrion. IPS phospholipase C (EC 3.1.4.-), encoded by YALI0D18458g. PMID 17880915, 18296751. Reaction included due to orthology and bidirectional BLAST with S. cerevisiae gene, added by getModelFromHomology
- H2O + mannosylinositol phosphorylceramide B' (C26) -> ceramide-2' (C26) + mannose-1D-myo-inositol 1-phosphate in the mitochondrion. IPS phospholipase C (EC 3.1.4.-), encoded by YALI0D18458g. PMID 17880915, 18296751. Reaction included due to orthology and bidirectional BLAST with S. cerevisiae gene, added by getModelFromHomology
- H2O + mannosylinositol phosphorylceramide B (C24) -> ceramide-2 (C24) + mannose-1D-myo-inositol 1-phosphate in the mitochondrion. IPS phospholipase C (EC 3.1.4.-), encoded by YALI0D18458g. PMID 17880915, 18296751. Reaction included due to orthology and bidirectional BLAST with S. cerevisiae gene, added by getModelFromHomology
- H2O + mannosylinositol phosphorylceramide B (C26) -> ceramide-2 (C26) + mannose-1D-myo-inositol 1-phosphate in the mitochondrion. IPS phospholipase C (EC 3.1.4.-), encoded by YALI0D18458g. PMID 17880915, 18296751. Reaction included due to orthology and bidirectional BLAST with S. cerevisiae gene, added by getModelFromHomology
- H2O + mannosylinositol phosphorylceramide C (C24) -> ceramide-3 (C24) + mannose-1D-myo-inositol 1-phosphate in the mitochondrion. IPS phospholipase C (EC 3.1.4.-), encoded by YALI0D18458g. PMID 17880915, 18296751. Reaction included due to orthology and bidirectional BLAST with S. cerevisiae gene, added by getModelFromHomology
- H2O + mannosylinositol phosphorylceramide C (C26) -> ceramide-3 (C26) + mannose-1D-myo-inositol 1-phosphate in the mitochondrion. IPS phospholipase C (EC 3.1.4.-), encoded by YALI0D18458g. PMID 17880915, 18296751. Reaction included due to orthology and bidirectional BLAST with S. cerevisiae gene, added by getModelFromHomology
- H2O + mannosylinositol phosphorylceramide D (C24) -> ceramide-4 (C24) + mannose-1D-myo-inositol 1-phosphate in the mitochondrion. IPS phospholipase C (EC 3.1.4.-), encoded by YALI0D18458g. PMID 17880915, 18296751. Reaction included due to orthology and bidirectional BLAST with S. cerevisiae gene, added by getModelFromHomology
- H2O + mannosylinositol phosphorylceramide D (C26) -> ceramide-4 (C26) + mannose-1D-myo-inositol 1-phosphate in the mitochondrion. IPS phospholipase C (EC 3.1.4.-), encoded by YALI0D18458g. PMID 17880915, 18296751. Reaction included due to orthology and bidirectional BLAST with S. cerevisiae gene, added by getModelFromHomology
- H2O + inositol phosphomannosylinositol phosphoceramide A (C24) -> ceramide-1 (C24) + mannose-(1D-myo-inositol 1-phosphate)2 in the mitochondrion. IPS phospholipase C (EC 3.1.4.-), encoded by YALI0D18458g. PMID 17880915, 18296751. Reaction included due to orthology and bidirectional BLAST with S. cerevisiae gene, added by getModelFromHomology
- H2O + inositol phosphomannosylinositol phosphoceramide A (C26) -> ceramide-1 (C26) + mannose-(1D-myo-inositol 1-phosphate)2 in the mitochondrion. IPS phospholipase C (EC 3.1.4.-), encoded by YALI0D18458g. PMID 17880915, 18296751. Reaction included due to orthology and bidirectional BLAST with S. cerevisiae gene, added by getModelFromHomology
- H2O + inositol phosphomannosylinositol phosphoceramide B' (C24) -> ceramide-2' (C24) + mannose-(1D-myo-inositol 1-phosphate)2 in the mitochondrion. IPS phospholipase C (EC 3.1.4.-), encoded by YALI0D18458g. PMID 17880915, 18296751. Reaction included due to orthology and bidirectional BLAST with S. cerevisiae gene, added by getModelFromHomology
- H2O + inositol phosphomannosylinositol phosphoceramide B' (C26) -> ceramide-2' (C26) + mannose-(1D-myo-inositol 1-phosphate)2 in the mitochondrion. IPS phospholipase C (EC 3.1.4.-), encoded by YALI0D18458g. PMID 17880915, 18296751. Reaction included due to orthology and bidirectional BLAST with S. cerevisiae gene, added by getModelFromHomology
- H2O + inositol phosphomannosylinositol phosphoceramide B (C24) -> ceramide-2 (C24) + mannose-(1D-myo-inositol 1-phosphate)2 in the mitochondrion. IPS phospholipase C (EC 3.1.4.-), encoded by YALI0D18458g. PMID 17880915, 18296751. Reaction included due to orthology and bidirectional BLAST with S. cerevisiae gene, added by getModelFromHomology
- H2O + inositol phosphomannosylinositol phosphoceramide B (C26) -> ceramide-2 (C26) + mannose-(1D-myo-inositol 1-phosphate)2 in the mitochondrion. IPS phospholipase C (EC 3.1.4.-), encoded by YALI0D18458g. PMID 17880915, 18296751. Reaction included due to orthology and bidirectional BLAST with S. cerevisiae gene, added by getModelFromHomology
- H2O + inositol phosphomannosylinositol phosphoceramide C (C24) -> ceramide-3 (C24) + mannose-(1D-myo-inositol 1-phosphate)2 in the mitochondrion. IPS phospholipase C (EC 3.1.4.-), encoded by YALI0D18458g. PMID 17880915, 18296751. Reaction included due to orthology and bidirectional BLAST with S. cerevisiae gene, added by getModelFromHomology
- H2O + inositol phosphomannosylinositol phosphoceramide C (C26) -> ceramide-3 (C26) + mannose-(1D-myo-inositol 1-phosphate)2 in the mitochondrion. IPS phospholipase C (EC 3.1.4.-), encoded by YALI0D18458g. PMID 17880915, 18296751. Reaction included due to orthology and bidirectional BLAST with S. cerevisiae gene, added by getModelFromHomology
- H2O + inositol phosphomannosylinositol phosphoceramide D (C24) -> ceramide-4 (C24) + mannose-(1D-myo-inositol 1-phosphate)2 in the mitochondrion. IPS phospholipase C (EC 3.1.4.-), encoded by YALI0D18458g. PMID 17880915, 18296751. Reaction included due to orthology and bidirectional BLAST with S. cerevisiae gene, added by getModelFromHomology
- H2O + inositol phosphomannosylinositol phosphoceramide D (C26) -> ceramide-4 (C26) + mannose-(1D-myo-inositol 1-phosphate)2 in the mitochondrion. IPS phospholipase C (EC 3.1.4.-), encoded by YALI0D18458g. PMID 17880915, 18296751. Reaction included due to orthology and bidirectional BLAST with S. cerevisiae gene, added by getModelFromHomology
- H2O + inositol-P-ceramide A (C24) -> 1D-myo-inositol 1-phosphate + ceramide-1 (C24) in the endoplasmic reticulum. IPS phospholipase C (EC 3.1.4.-), encoded by YALI0D18458g. PMID 11006294, 18296751. Reaction included due to orthology and bidirectional BLAST with S. cerevisiae gene, added by getModelFromHomology
- H2O + inositol-P-ceramide A (C26) -> 1D-myo-inositol 1-phosphate + ceramide-1 (C26) in the endoplasmic reticulum. IPS phospholipase C (EC 3.1.4.-), encoded by YALI0D18458g. PMID 11006294, 18296751. Reaction included due to orthology and bidirectional BLAST with S. cerevisiae gene, added by getModelFromHomology
- H2O + inositol-P-ceramide B' (C24) -> 1D-myo-inositol 1-phosphate + ceramide-2' (C24) in the endoplasmic reticulum. IPS phospholipase C (EC 3.1.4.-), encoded by YALI0D18458g. PMID 11006294, 18296751. Reaction included due to orthology and bidirectional BLAST with S. cerevisiae gene, added by getModelFromHomology
- H2O + inositol-P-ceramide B' (C26) -> 1D-myo-inositol 1-phosphate + ceramide-2' (C26) in the endoplasmic reticulum. IPS phospholipase C (EC 3.1.4.-), encoded by YALI0D18458g. PMID 11006294, 18296751. Reaction included due to orthology and bidirectional BLAST with S. cerevisiae gene, added by getModelFromHomology
- H2O + inositol-P-ceramide B (C24) -> 1D-myo-inositol 1-phosphate + ceramide-2 (C24) in the endoplasmic reticulum. IPS phospholipase C (EC 3.1.4.-), encoded by YALI0D18458g. PMID 11006294, 18296751. Reaction included due to orthology and bidirectional BLAST with S. cerevisiae gene, added by getModelFromHomology
- H2O + inositol-P-ceramide B (C26) -> 1D-myo-inositol 1-phosphate + ceramide-2 (C26) in the endoplasmic reticulum. IPS phospholipase C (EC 3.1.4.-), encoded by YALI0D18458g. PMID 11006294, 18296751. Reaction included due to orthology and bidirectional BLAST with S. cerevisiae gene, added by getModelFromHomology
- H2O + inositol-P-ceramide C (C24) -> 1D-myo-inositol 1-phosphate + ceramide-3 (C24) in the endoplasmic reticulum. IPS phospholipase C (EC 3.1.4.-), encoded by YALI0D18458g. PMID 11006294, 18296751. Reaction included due to orthology and bidirectional BLAST with S. cerevisiae gene, added by getModelFromHomology
- H2O + inositol-P-ceramide C (C26) -> 1D-myo-inositol 1-phosphate + ceramide-3 (C26) in the endoplasmic reticulum. IPS phospholipase C (EC 3.1.4.-), encoded by YALI0D18458g. PMID 11006294, 18296751. Reaction included due to orthology and bidirectional BLAST with S. cerevisiae gene, added by getModelFromHomology
- H2O + inositol-P-ceramide D (C24) -> 1D-myo-inositol 1-phosphate + ceramide-4 (C24) in the endoplasmic reticulum. IPS phospholipase C (EC 3.1.4.-), encoded by YALI0D18458g. PMID 11006294, 18296751. Reaction included due to orthology and bidirectional BLAST with S. cerevisiae gene, added by getModelFromHomology
- H2O + inositol-P-ceramide D (C26) -> 1D-myo-inositol 1-phosphate + ceramide-4 (C26) in the endoplasmic reticulum. IPS phospholipase C (EC 3.1.4.-), encoded by YALI0D18458g. PMID 11006294, 18296751. Reaction included due to orthology and bidirectional BLAST with S. cerevisiae gene, added by getModelFromHomology
- L-serine + palmitoyl-CoA -> 3-ketosphinganine + CO2 + CoA in the endoplasmic reticulum. serine palmitotransferase (EC 2.3.1.50), encoded by YALI0F15345g and YALI0C03179g. PMID 10713067, 18296751, 2066332, 8058731. KEGG R01281. Reaction included due to orthology and bidirectional BLAST with S. cerevisiae gene, added by getModelFromHomology, manual curated grRules
- 3-ketosphinganine + 2 H+ + NADPH -> NADP(+) + sphinganine in the endoplasmic reticulum. 3-dehydrosphinganine reductase (EC 1.1.1.102), encoded by YALI0B17688g. PMID 18296751, 9804843. KEGG R02978. Reaction curated in iYali4.0
- sphinganine + tetracosanoyl-CoA -> ceramide-1 (C24) + CoA + H+ in the endoplasmic reticulum. ceramide-1 synthase (24C) (EC 2.3.1.24), encoded by YALI0F06424g. PMID 11387200, 15692566, 18296751. Reaction included due to orthology and bidirectional BLAST with S. cerevisiae gene, added by getModelFromHomology, manual curated grRules
- hexacosanoyl-CoA + sphinganine -> ceramide-1 (C26) + CoA + H+ in the endoplasmic reticulum. ceramide-1 synthase (26C) (EC 2.3.1.24), encoded by YALI0F06424g. PMID 11387200, 15692566, 18296751. KEGG R06517. Reaction included due to orthology and bidirectional BLAST with S. cerevisiae gene, added by getModelFromHomology, manual curated grRules
- H+ + NADPH + oxygen + sphinganine -> H2O + NADP(+) + phytosphingosine in the endoplasmic reticulum. phytosphingosine synthesis (EC 1.-.-.-), encoded by YALI0E17347g. PMID 18296751, 9368039. KEGG R06525. Reaction included due to orthology and bidirectional BLAST with S. cerevisiae gene, added by getModelFromHomology
- ATP + sphinganine -> ADP + H+ + sphinganine 1-phosphate in the endoplasmic reticulum. sphingolipid long chain base kinase (sphinganine) (EC 2.7.1.91), encoded by YALI0B11154g. PMID 18296751, 9677363. KEGG R02976. Reaction included due to orthology with S. cerevisiae gene, added by getModelFromHomology
- sphinganine 1-phosphate -> hexadecanal + O-phosphoethanolamine in the endoplasmic reticulum. sphinganine phosphate lyase (EC 4.1.2.27), encoded by YALI0E28237g. PMID 18296751, 9334171. KEGG R02464. Reaction included due to orthology and bidirectional BLAST with S. cerevisiae gene, added by getModelFromHomology
- H2O + sphinganine 1-phosphate -> phosphate + sphinganine in the endoplasmic reticulum. sphingoid base-phosphate phosphatase (sphinganine 1-phosphatase) (EC 3.1.3.-), encoded by YALI0E21197g. PMID 18296751, 9353337, 9419344. KEGG R06520. Reaction included due to orthology with S. cerevisiae gene, added by getModelFromHomology